chitin derivatives degradation in an organism or community that the file does not name
Subsystem of bin.57 (ParkinsonLab/Chicken_microbiome), a genome-scale metabolic model of an organism or community that the file does not name. It holds 4 reactions and 2 genes.

1. N-Acetyl-D-glucosamine-6-phosphate amidohydrolase (rxn01484_c0), EC 3.5.1.25, 3.5.1.80
   H2O + N-Acetyl-D-glucosamine 6-phosphate -> Acetate + D-Glucosamine phosphate  (cytosol)
   Genes: k141_794637_12032_13159

2. N-Acetyl-D-galactosamine 6-phosphate amidohydrolase (rxn03504_c0), EC 3.5.1.25, 3.5.1.80
   H2O + N-Acetyl-D-galactosamine 6-phosphate <-> Acetate + D-Galactosamine 6-phosphate  (cytosol)
   Genes: k141_794637_12032_13159

3. D-glucosamine-6-phosphate aminohydrolase (ketol isomerizing) (rxn00552_c0), EC 3.5.99.6, 5.3.1.10
   H2O + D-Glucosamine phosphate -> NH3 + D-fructose-6-phosphate  (cytosol)
   Genes: k141_357475_1861_2580

4. D-glucosamine-6-phosphate aminohydrolase (ketol isomerizing) (rxn15061_c0), EC 3.5.99.6, 5.3.1.10
   H2O + D-Glucosamine phosphate -> NH3 + 6-O-phosphonato-beta-D-fructofuranose  (cytosol)
   Genes: k141_357475_1861_2580